Cardiolipin Biosynthesis CL(a-13:0/18:0/24:0/a-25:0) (SMP0696951)

Organism: Rattus norvegicus
Category: Metabolite Pathway / Metabolic
Propagated by homology from SMP0239654

Description
Cardiolipin (CL) is an important component of the inner mitochondrial membrane where it constitutes about 20% of the total lipid composition. It is essential for the optimal function of numerous enzymes that are involved in mitochondrial energy metabolism (Wikipedia). Cardiolipin biosynthesis occurs mainly in the mitochondria, but there also exists an alternative synthesis route for CDP-diacylglycerol that takes place in the endoplasmic reticulum. This second route may supplement this pathway. All membrane-localized enzymes are coloured dark green in the image. First, dihydroxyacetone phosphate (or glycerone phosphate) from glycolysis is used by the cytosolic enzyme glycerol-3-phosphate dehydrogenase [NAD(+)] to synthesize sn-glycerol 3-phosphate. Second, the mitochondrial outer membrane enzyme glycerol-3-phosphate acyltransferase esterifies an acyl-group to the sn-1 position of sn-glycerol 3-phosphate to form 1-acyl-sn-glycerol 3-phosphate (lysophosphatidic acid or LPA). Third, the enzyme 1-acyl-sn-glycerol-3-phosphate acyltransferase converts LPA into phosphatidic acid (PA or 1,2-diacyl-sn-glycerol 3-phosphate) by esterifying an acyl-group to the sn-2 position of the glycerol backbone. PA is then transferred to the inner mitochondrial membrane to continue cardiolipin synthesis. Fourth, magnesium-dependent phosphatidate cytidylyltransferase catalyzes the conversion of PA into CDP-diacylglycerol. Fifth, CDP-diacylglycerol--glycerol-3-phosphate 3-phosphatidyltransferase synthesizes phosphatidylglycerophosphate (PGP). Sixth, phosphatidylglycerophosphatase and protein-tyrosine phosphatase dephosphorylates PGP to form phosphatidylglycerol (PG). Last, cardiolipin synthase catalyzes the synthesis of cardiolipin by transferring a phosphatidyl group from a second CDP-diacylglycerol to PG. It requires a divalent metal cation cofactor.

References
PMID 15057822, PMID 22673903, PMID 15489334, PMID 15632090